Nucleotide metabolism - Hibiscus syriacus (Rose-of-Sharon)
KEGG pathway hsyr01232
Organism: Hibiscus syriacus (Rose-of-Sharon) (Eukaryotes > Plants > Eudicots > Mallow family)
The steps and any description are KEGG's general ones. This genome's genes are matched to them by orthology.
Class: Pathway map

Deoxyribonucleotide biosynthesis, ADP/GDP/CDP/UDP => dATP/dGTP/dCTP/dUTP (module M00053, complete in this genome):
1. ADP => dADP. dADP + Thioredoxin disulfide + H2O <=> Thioredoxin + ADP (R02017, EC 1.17.4.1). Catalysed by ribonucleoside-diphosphate reductase subunit M1: 120163530, 120174400, 120184586; ribonucleoside-diphosphate reductase subunit M2: 120114370, 120128440, 120159456, 120169996, 120185610, 120212511.
2. dADP <=> dATP. ATP + dADP <=> ADP + dATP (R01137, EC 2.7.4.6). Catalysed by nucleoside-diphosphate kinase: 120128525, 120135017, 120161167, 120178560, 120191915, 120199563, 120202575, 120206545, 120213963.
3. New starting compound: GDP => dGDP. dGDP + Thioredoxin disulfide + H2O <=> GDP + Thioredoxin (R02019, EC 1.17.4.1). Catalysed by ribonucleoside-diphosphate reductase subunit M1: 120163530, 120174400, 120184586; ribonucleoside-diphosphate reductase subunit M2: 120114370, 120128440, 120159456, 120169996, 120185610, 120212511.
4. dGDP <=> dGTP. ATP + dGDP <=> ADP + dGTP (R01857, EC 2.7.4.6). Catalysed by nucleoside-diphosphate kinase: 120128525, 120135017, 120161167, 120178560, 120191915, 120199563, 120202575, 120206545, 120213963.
5. New starting compound: CDP => dCDP. dCDP + Thioredoxin disulfide + H2O <=> Thioredoxin + CDP (R02024, EC 1.17.4.1). Catalysed by ribonucleoside-diphosphate reductase subunit M1: 120163530, 120174400, 120184586; ribonucleoside-diphosphate reductase subunit M2: 120114370, 120128440, 120159456, 120169996, 120185610, 120212511.
6. dCDP <=> dCTP. ATP + dCDP <=> ADP + dCTP (R02326, EC 2.7.4.6). Catalysed by nucleoside-diphosphate kinase: 120128525, 120135017, 120161167, 120178560, 120191915, 120199563, 120202575, 120206545, 120213963.
7. New starting compound: UDP <=> dUDP. dUDP + Thioredoxin disulfide + H2O <=> Thioredoxin + UDP (R02018, EC 1.17.4.1). Catalysed by ribonucleoside-diphosphate reductase subunit M1: 120163530, 120174400, 120184586; ribonucleoside-diphosphate reductase subunit M2: 120114370, 120128440, 120159456, 120169996, 120185610, 120212511.
8. dUDP <=> dUTP. ATP + dUDP <=> ADP + dUTP (R02331, EC 2.7.4.6). Catalysed by nucleoside-diphosphate kinase: 120128525, 120135017, 120161167, 120178560, 120191915, 120199563, 120202575, 120206545, 120213963.

Pyrimidine deoxyribonucleotide biosynthesis, UDP => dTTP (module M00938, complete in this genome):
1. UDP <=> dUDP. Reaction R02018 (120163530, 120174400, 120184586, 120114370, 120128440, 120159456, 120169996, 120185610, 120212511), as in step 7 of module M00053.
2. dUDP <=> dUTP. Reaction R02331 (120128525, 120135017, 120161167, 120178560, 120191915, 120199563, 120202575, 120206545, 120213963), as in step 8 of module M00053.
3. dUTP => dUMP. dUTP + H2O <=> dUMP + Diphosphate (R02100, EC 3.6.1.23). Catalysed by dUTP diphosphatase: 120120432, 120144922, 120159100, 120167510, 120168218, 120179186.
4. dUMP => dTMP. dUMP + 5,10-Methylenetetrahydrofolate <=> Dihydrofolate + dTMP (R02101, EC 2.1.1.45). Catalysed by dihydrofolate reductase / thymidylate synthase: 120175428, 120178255, 120194709.
5. dTMP => dTDP. ATP + dTMP <=> ADP + dTDP (R02094, EC 2.7.4.9). Catalysed by dTMP kinase: 120140223, 120166726, 120196795.
6. dTDP <=> dTTP. ATP + dTDP <=> ADP + dTTP (R02093, EC 2.7.4.6). Catalysed by nucleoside-diphosphate kinase: 120128525, 120135017, 120161167, 120178560, 120191915, 120199563, 120202575, 120206545, 120213963.

Guanine ribonucleotide biosynthesis, IMP => GDP,GTP (module M00050, complete in this genome):
1. IMP => Xanthosine 5'-phosphate. IMP + NAD+ + H2O <=> Xanthosine 5'-phosphate + NADH + H+ (R01130, EC 1.1.1.205). Catalysed by IMP dehydrogenase: 120117584, 120209256.
2. Xanthosine 5'-phosphate => GMP. ATP + Xanthosine 5'-phosphate + Ammonia <=> AMP + Diphosphate + GMP (R01230, EC 6.3.5.2). Catalysed by GMP synthase (glutamine-hydrolysing): 120138247, 120170982. Alternatively: ATP + Xanthosine 5'-phosphate + L-Glutamine + H2O <=> AMP + Diphosphate + GMP + L-Glutamate (R01231, EC 6.3.5.2). Catalysed by GMP synthase (glutamine-hydrolysing): 120138247, 120170982.
3. GMP <=> GDP. ATP + GMP <=> ADP + GDP (R00332, EC 2.7.4.8). Catalysed by guanylate kinase: 120130181, 120138270, 120158091, 120184009, 120194472, 120202898, 120213754.
4. GDP <=> GTP. ATP + GDP <=> ADP + GTP (R00330, EC 2.7.4.6). Catalysed by nucleoside-diphosphate kinase: 120128525, 120135017, 120161167, 120178560, 120191915, 120199563, 120202575, 120206545, 120213963.

Pyrimidine ribonucleotide biosynthesis, UMP => UDP/UTP,CDP/CTP (module M00052, complete in this genome):
1. UMP <=> UDP. ATP + UMP <=> ADP + UDP (R00158, EC 2.7.4.14, 2.7.4.22). Catalysed by uridylate kinase: 120207786; UMP-CMP kinase: 120123542, 120128939, 120151392, 120154132, 120162110, 120187022, 120193767, 120217952.
2. UDP <=> UTP. ATP + UDP <=> ADP + UTP (R00156, EC 2.7.4.6). Catalysed by nucleoside-diphosphate kinase: 120128525, 120135017, 120161167, 120178560, 120191915, 120199563, 120202575, 120206545, 120213963.
3. UTP => CTP. ATP + UTP + Ammonia <=> ADP + Orthophosphate + CTP (R00571, EC 6.3.4.2). Catalysed by CTP synthase: 120121633, 120123300, 120141525, 120157974, 120162103, 120187974, 120190701, 120198302. Alternatively: ATP + UTP + L-Glutamine + H2O <=> ADP + Orthophosphate + CTP + L-Glutamate (R00573, EC 6.3.4.2). Catalysed by CTP synthase: 120121633, 120123300, 120141525, 120157974, 120162103, 120187974, 120190701, 120198302.
4. CTP <=> CDP. ATP + CDP <=> ADP + CTP (R00570, EC 2.7.4.6). Catalysed by nucleoside-diphosphate kinase: 120128525, 120135017, 120161167, 120178560, 120191915, 120199563, 120202575, 120206545, 120213963.

Adenine ribonucleotide biosynthesis, IMP => ADP,ATP (module M00049, complete in this genome):
1. IMP => N6-(1,2-Dicarboxyethyl)-AMP. GTP + IMP + L-Aspartate <=> GDP + Orthophosphate + N6-(1,2-Dicarboxyethyl)-AMP (R01135, EC 6.3.4.4). Catalysed by adenylosuccinate synthase: 120146633, 120202041, 120212284.
2. N6-(1,2-Dicarboxyethyl)-AMP => AMP. N6-(1,2-Dicarboxyethyl)-AMP <=> Fumarate + AMP (R01083, EC 4.3.2.2). Catalysed by adenylosuccinate lyase: 120187487, 120205654.
3. AMP <=> ADP. ATP + AMP <=> 2 ADP (R00127, EC 2.7.4.3). Catalysed by adenylate kinase: 120118874, 120121692, 120122033, 120122848, 120124293, 120129623, 120143031, 120145002, 120155032, 120156159, 120157556, 120160163, 120172642, 120174709, 120176432, 120184834, 120191800, 120193018, 120213262, 120216203; adenylate kinase: 120129762, 120136820, 120180001, 120189117.
4. ADP <=> ATP. ATP + NDP <=> ADP + Nucleoside triphosphate (R00331, EC 2.7.4.6). Catalysed by nucleoside-diphosphate kinase: 120128525, 120135017, 120161167, 120178560, 120191915, 120199563, 120202575, 120206545, 120213963.

Adenine ribonucleotide degradation, AMP => Urate (module M00958, partly present):
1. AMP => IMP. AMP + H2O <=> IMP + Ammonia (R00181, EC 3.5.4.6). Catalysed by AMP deaminase: 120134046, 120137365, 120142912, 120146884, 120151096, 120188311.
2. IMP => Inosine. IMP + H2O <=> Inosine + Orthophosphate (R01126, EC 3.1.3.5). Catalysed by 5'/3'-nucleotidase: 120119314, 120137549, 120146924, 120151159, 120169414, 120179682, 120196130, 120210269.
3. From the substrate of step 1: AMP => Adenosine. AMP + H2O <=> Adenosine + Orthophosphate (R00183, EC 3.1.3.5). Catalysed by 5'/3'-nucleotidase: 120119314, 120137549, 120146924, 120151159, 120169414, 120179682, 120196130, 120210269.
4. Adenosine => Inosine. Reaction R01560. No gene is listed for this step.
5. Inosine <=> Hypoxanthine. Reaction R01863. No gene is listed for this step.
6. Hypoxanthine => Xanthine. Hypoxanthine + NAD+ + H2O <=> Xanthine + NADH + H+ (R01768, EC 1.17.1.4). Catalysed by xanthine dehydrogenase/oxidase: 120144275, 120202913. Alternatively: Hypoxanthine + Oxygen + H2O <=> Xanthine + Hydrogen peroxide (R01769, EC 1.17.3.2). Catalysed by xanthine dehydrogenase/oxidase: 120144275, 120202913.
7. Xanthine => Urate. Xanthine + NAD+ + H2O <=> Urate + NADH + H+ (R02103, EC 1.17.1.4). Catalysed by xanthine dehydrogenase/oxidase: 120144275, 120202913. Alternatively: Xanthine + H2O + Oxygen <=> Urate + Hydrogen peroxide (R02107, EC 1.17.3.2). Catalysed by xanthine dehydrogenase/oxidase: 120144275, 120202913.

Further reactions:
- GMP => Guanosine. GMP + H2O <=> Guanosine + Orthophosphate (R01227, EC 3.1.3.5). Catalysed by 5'/3'-nucleotidase: 120119314, 120137549, 120146924, 120151159, 120169414, 120179682, 120196130, 120210269.
- ADP => AMP. ADP + H2O <=> AMP + Orthophosphate (R00122, EC 3.6.1.5). Catalysed by apyrase: 120170968, 120181206, 120203343; apyrase: 120117904, 120121520, 120154958, 120161703, 120164950, 120185305, 120206991, 120208982, 120213085.
- Adenine <=> AMP. AMP + Diphosphate <=> Adenine + 5-Phospho-alpha-D-ribose 1-diphosphate (R00190, EC 2.4.2.7). Catalysed by adenine phosphoribosyltransferase: 120114313, 120118288, 120120038, 120120760, 120131333, 120135717, 120150761, 120182323, 120183735, 120191023, 120191372, 120193670, 120194532, 120200529, 120216577.
- Hypoxanthine => IMP. IMP + Diphosphate <=> Hypoxanthine + 5-Phospho-alpha-D-ribose 1-diphosphate (R01132, EC 2.4.2.8). Catalysed by hypoxanthine phosphoribosyltransferase: 120202968.
- GDP => GMP. GDP + H2O <=> GMP + Orthophosphate (R00328, EC 3.6.1.5). Catalysed by apyrase: 120170968, 120181206, 120203343; apyrase: 120117904, 120121520, 120154958, 120161703, 120164950, 120185305, 120206991, 120208982, 120213085.
- dGMP => Deoxyguanosine. dGMP + H2O <=> Deoxyguanosine + Orthophosphate (R01968, EC 3.1.3.5, 3.1.3.89). Catalysed by 5'/3'-nucleotidase: 120119314, 120137549, 120146924, 120151159, 120169414, 120179682, 120196130, 120210269; 5'-deoxynucleotidase: 120124145, 120192650, 120201378, 120203359.
- Guanine => GMP. GMP + Diphosphate <=> Guanine + 5-Phospho-alpha-D-ribose 1-diphosphate (R01229, EC 2.4.2.8). Catalysed by hypoxanthine phosphoribosyltransferase: 120202968.
- dGMP <=> dGDP. ATP + dGMP <=> ADP + dGDP (R02090, EC 2.7.4.8). Catalysed by guanylate kinase: 120130181, 120138270, 120158091, 120184009, 120194472, 120202898, 120213754.
- CDP => CMP. CDP + H2O <=> CMP + Orthophosphate (R00514, EC 3.6.1.5). Catalysed by apyrase: 120170968, 120181206, 120203343; apyrase: 120117904, 120121520, 120154958, 120161703, 120164950, 120185305, 120206991, 120208982, 120213085.
- Uracil => UMP. UMP + Diphosphate <=> Uracil + 5-Phospho-alpha-D-ribose 1-diphosphate (R00966, EC 2.4.2.9). Catalysed by uracil phosphoribosyltransferase: 120124046, 120146747, 120180867, 120214175.
- UMP => Uridine. UMP + H2O <=> Uridine + Orthophosphate (R00963, EC 3.1.3.5). Catalysed by 5'/3'-nucleotidase: 120119314, 120137549, 120146924, 120151159, 120169414, 120179682, 120196130, 120210269.
- Uridine => UMP. ATP + Uridine <=> ADP + UMP (R00964, EC 2.7.1.48). Catalysed by uridine kinase: 120118132, 120126342, 120133928, 120159472, 120160410, 120187434, 120197247, 120197873, 120219566.
- Uridine => UMP. GTP + Uridine <=> GDP + UMP (R00968, EC 2.7.1.48). Catalysed by uridine kinase: 120118132, 120126342, 120133928, 120159472, 120160410, 120187434, 120197247, 120197873, 120219566.
- Uridine => Uracil. Uridine + H2O <=> Uracil + D-Ribose (R01080, EC 3.2.2.3). Catalysed by uridine nucleosidase: 120137254, 120180860, 120188093, 120214524.
- CMP => Cytidine. CMP + H2O <=> Cytidine + Orthophosphate (R00511, EC 3.1.3.5, 3.1.3.91). Catalysed by 5'/3'-nucleotidase: 120119314, 120137549, 120146924, 120151159, 120169414, 120179682, 120196130, 120210269; 7-methylguanosine nucleotidase: 120180743.
- Cytidine => CMP. ATP + Cytidine <=> ADP + CMP (R00513, EC 2.7.1.48). Catalysed by uridine kinase: 120118132, 120126342, 120133928, 120159472, 120160410, 120187434, 120197247, 120197873, 120219566.
- CMP <=> CDP. ATP + CMP <=> ADP + CDP (R00512, EC 2.7.4.14). Catalysed by UMP-CMP kinase: 120123542, 120128939, 120151392, 120154132, 120162110, 120187022, 120193767, 120217952.
- Cytidine => CMP. GTP + Cytidine <=> GDP + CMP (R00517, EC 2.7.1.48). Catalysed by uridine kinase: 120118132, 120126342, 120133928, 120159472, 120160410, 120187434, 120197247, 120197873, 120219566.
- Cytidine => Uridine. Cytidine + H2O <=> Uridine + Ammonia (R01878, EC 3.5.4.5). Catalysed by cytidine deaminase: 120134117, 120166619, 120203895, 120218797.
- dCTP => dCMP. dCTP + H2O <=> dCMP + Diphosphate (R01668, EC 3.6.1.12). Catalysed by dCTP diphosphatase: 120133120, 120139042, 120139048, 120143578, 120148990, 120161111, 120165932, 120177187, 120201796, 120204804, 120209637, 120218039.
- dCMP => dUMP. dCMP + H2O <=> dUMP + Ammonia (R01663, EC 3.5.4.12). Catalysed by dCMP deaminase: 120193517, 120210079.
- dUMP => dUDP. ATP + dUMP <=> ADP + dUDP (R02098, EC 2.7.4.9). Catalysed by dTMP kinase: 120140223, 120166726, 120196795.
- dUMP => Deoxyuridine. dUMP + H2O <=> Deoxyuridine + Orthophosphate (R02102, EC 3.1.3.5, 3.1.3.89). Catalysed by 5'/3'-nucleotidase: 120119314, 120137549, 120146924, 120151159, 120169414, 120179682, 120196130, 120210269; 5'-deoxynucleotidase: 120124145, 120192650, 120201378, 120203359.
- Deoxyuridine => dUMP. ATP + Deoxyuridine <=> ADP + dUMP (R02099, EC 2.7.1.21). Catalysed by thymidine kinase: 120133219, 120151269, 120217198.
- dCMP => Deoxycytidine. dCMP + H2O <=> Deoxycytidine + Orthophosphate (R01664, EC 3.1.3.5, 3.1.3.89). Catalysed by 5'/3'-nucleotidase: 120119314, 120137549, 120146924, 120151159, 120169414, 120179682, 120196130, 120210269; 5'-deoxynucleotidase: 120124145, 120192650, 120201378, 120203359.
- dCMP <=> dCDP. ATP + dCMP <=> ADP + dCDP (R01665, EC 2.7.4.14). Catalysed by UMP-CMP kinase: 120123542, 120128939, 120151392, 120154132, 120162110, 120187022, 120193767, 120217952.
- Deoxycytidine => Deoxyuridine. Deoxycytidine + H2O <=> Deoxyuridine + Ammonia (R02485, EC 3.5.4.5). Catalysed by cytidine deaminase: 120134117, 120166619, 120203895, 120218797.
- dTMP => Thymidine. dTMP + H2O <=> Thymidine + Orthophosphate (R01569, EC 3.1.3.5, 3.1.3.89). Catalysed by 5'/3'-nucleotidase: 120119314, 120137549, 120146924, 120151159, 120169414, 120179682, 120196130, 120210269; 5'-deoxynucleotidase: 120124145, 120192650, 120201378, 120203359.
- Thymidine => dTMP. ATP + Thymidine <=> ADP + dTMP (R01567, EC 2.7.1.21). Catalysed by thymidine kinase: 120133219, 120151269, 120217198.
- dTDP => dTMP. dTDP + H2O <=> dTMP + Orthophosphate (R02092, EC 3.6.1.5). Catalysed by apyrase: 120170968, 120181206, 120203343; apyrase: 120117904, 120121520, 120154958, 120161703, 120164950, 120185305, 120206991, 120208982, 120213085.
- dTTP => dTDP. dTTP + H2O <=> dTDP + Orthophosphate (R02095, EC 3.6.1.5). Catalysed by apyrase: 120170968, 120181206, 120203343; apyrase: 120117904, 120121520, 120154958, 120161703, 120164950, 120185305, 120206991, 120208982, 120213085.
- dTTP => dTMP. dTTP + H2O <=> dTMP + Diphosphate (R11323, EC 3.6.1.9). Catalysed by ectonucleotide pyrophosphatase/phosphodiesterase family member 1/3: 120124232, 120166625, 120192315, 120203894, 120218799.
- Adenosine <=> AMP. ATP + Adenosine <=> ADP + AMP (R00185, EC 2.7.1.20). Catalysed by adenosine kinase: 120124115, 120180919.
- Xanthine => Xanthosine 5'-phosphate. Xanthosine 5'-phosphate + Diphosphate <=> Xanthine + 5-Phospho-alpha-D-ribose 1-diphosphate (R02142, EC 2.4.2.8). Catalysed by hypoxanthine phosphoribosyltransferase: 120202968.
- Xanthosine 5'-phosphate => Xanthosine. Xanthosine 5'-phosphate + H2O <=> Xanthosine + Orthophosphate (R02719, EC 3.1.3.5). Catalysed by 5'/3'-nucleotidase: 120119314, 120137549, 120146924, 120151159, 120169414, 120179682, 120196130, 120210269.
- ATP => ADP. ATP + H2O <=> ADP + Orthophosphate (R00086, EC 3.6.1.15, 3.6.1.5). Catalysed by apyrase: 120170968, 120181206, 120203343; nucleoside-triphosphatase: 120152229, 120153064, 120183798; apyrase: 120117904, 120121520, 120154958, 120161703, 120164950, 120185305, 120206991, 120208982, 120213085.
- ATP => AMP. ATP + H2O <=> AMP + Diphosphate (R00087, EC 3.6.1.9). Catalysed by ectonucleotide pyrophosphatase/phosphodiesterase family member 1/3: 120124232, 120166625, 120192315, 120203894, 120218799.
- GTP => GDP. GTP + H2O <=> GDP + Orthophosphate (R00335, EC 3.6.1.5). Catalysed by apyrase: 120170968, 120181206, 120203343; apyrase: 120117904, 120121520, 120154958, 120161703, 120164950, 120185305, 120206991, 120208982, 120213085.
- GTP => GMP. GTP + H2O <=> GMP + Diphosphate (R00426, EC 3.6.1.9). Catalysed by ectonucleotide pyrophosphatase/phosphodiesterase family member 1/3: 120124232, 120166625, 120192315, 120203894, 120218799.
- UTP => UDP. UTP + H2O <=> UDP + Orthophosphate (R00159, EC 3.6.1.5). Catalysed by apyrase: 120170968, 120181206, 120203343; apyrase: 120117904, 120121520, 120154958, 120161703, 120164950, 120185305, 120206991, 120208982, 120213085.
- UTP => UMP. UTP + H2O <=> UMP + Diphosphate (R00662, EC 3.6.1.9). Catalysed by ectonucleotide pyrophosphatase/phosphodiesterase family member 1/3: 120124232, 120166625, 120192315, 120203894, 120218799.
- CTP => CMP. CTP + H2O <=> CMP + Diphosphate (R00515, EC 3.6.1.9). Catalysed by ectonucleotide pyrophosphatase/phosphodiesterase family member 1/3: 120124232, 120166625, 120192315, 120203894, 120218799.
- CTP => CDP. CTP + H2O <=> CDP + Orthophosphate (R00569, EC 3.6.1.5). Catalysed by apyrase: 120170968, 120181206, 120203343; apyrase: 120117904, 120121520, 120154958, 120161703, 120164950, 120185305, 120206991, 120208982, 120213085.
- XTP => Xanthosine 5'-phosphate. XTP + H2O <=> Xanthosine 5'-phosphate + Diphosphate (R02720, EC 3.6.1.66). Catalysed by XTP/dITP diphosphohydrolase: 120197966, 120213572.
- dIDP <=> dITP. ATP + dIDP <=> ADP + dITP (R03530, EC 2.7.4.6). Catalysed by nucleoside-diphosphate kinase: 120128525, 120135017, 120161167, 120178560, 120191915, 120199563, 120202575, 120206545, 120213963.
- dITP => 2'-Deoxyinosine 5'-phosphate. dITP + H2O <=> 2'-Deoxyinosine 5'-phosphate + Diphosphate (R03531, EC 3.6.1.66). Catalysed by XTP/dITP diphosphohydrolase: 120197966, 120213572.
- 2'-Deoxyinosine 5'-phosphate => Deoxyinosine. 2'-Deoxyinosine 5'-phosphate + H2O <=> Deoxyinosine + Orthophosphate (R12958, EC 3.1.3.5, 3.1.3.89). Catalysed by 5'/3'-nucleotidase: 120119314, 120137549, 120146924, 120151159, 120169414, 120179682, 120196130, 120210269; 5'-deoxynucleotidase: 120124145, 120192650, 120201378, 120203359.
- ITP => IDP. ITP + H2O <=> IDP + Orthophosphate (R00719, EC 3.6.1.5). Catalysed by apyrase: 120170968, 120181206, 120203343; apyrase: 120117904, 120121520, 120154958, 120161703, 120164950, 120185305, 120206991, 120208982, 120213085.
- IDP <=> ITP. ATP + IDP <=> ADP + ITP (R00722, EC 2.7.4.6). Catalysed by nucleoside-diphosphate kinase: 120128525, 120135017, 120161167, 120178560, 120191915, 120199563, 120202575, 120206545, 120213963.
- IDP => IMP. IDP + H2O <=> IMP + Orthophosphate (R00961, EC 3.6.1.5). Catalysed by apyrase: 120170968, 120181206, 120203343; apyrase: 120117904, 120121520, 120154958, 120161703, 120164950, 120185305, 120206991, 120208982, 120213085.
- dAMP <=> dADP. ATP + dAMP <=> ADP + dADP (R01547, EC 2.7.4.3). Catalysed by adenylate kinase: 120118874, 120121692, 120122033, 120122848, 120124293, 120129623, 120143031, 120145002, 120155032, 120156159, 120157556, 120160163, 120172642, 120174709, 120176432, 120184834, 120191800, 120193018, 120213262, 120216203; adenylate kinase: 120129762, 120136820, 120180001, 120189117.
- dAMP => Deoxyadenosine. dAMP + H2O <=> Deoxyadenosine + Orthophosphate (R02088, EC 3.1.3.5, 3.1.3.89). Catalysed by 5'/3'-nucleotidase: 120119314, 120137549, 120146924, 120151159, 120169414, 120179682, 120196130, 120210269; 5'-deoxynucleotidase: 120124145, 120192650, 120201378, 120203359.

Modules complete in this genome:
- Adenine ribonucleotide biosynthesis, IMP => ADP,ATP (M00049)
- Guanine ribonucleotide biosynthesis, IMP => GDP,GTP (M00050)
- Pyrimidine ribonucleotide biosynthesis, UMP => UDP/UTP,CDP/CTP (M00052)
- Deoxyribonucleotide biosynthesis, ADP/GDP/CDP/UDP => dATP/dGTP/dCTP/dUTP (M00053)
- Pyrimidine deoxyribonucleotide biosynthesis, UDP => dTTP (M00938)
